Cardiolipin Biosynthesis CL(20:4(5Z,8Z,11Z,14Z)/16:1(9Z)/22:5(7Z,10Z,13Z,16Z,19Z)/16:0) (SMP0236540)

Organism: Homo sapiens
Category: Metabolite Pathway / Metabolic

Description:
Cardiolipin (CL) is an important component of the inner mitochondrial membrane where it constitutes about 20% of the total lipid composition. It is essential for the optimal function of numerous enzymes that are involved in mitochondrial energy metabolism (Wikipedia). Cardiolipin biosynthesis occurs mainly in the mitochondria, but there also exists an alternative synthesis route for CDP-diacylglycerol that takes place in the endoplasmic reticulum. This second route may supplement this pathway. All membrane-localized enzymes are coloured dark green in the image. First, dihydroxyacetone phosphate (or glycerone phosphate) from glycolysis is used by the cytosolic enzyme glycerol-3-phosphate dehydrogenase [NAD(+)] to synthesize sn-glycerol 3-phosphate. Second, the mitochondrial outer membrane enzyme glycerol-3-phosphate acyltransferase esterifies an acyl-group to the sn-1 position of sn-glycerol 3-phosphate to form 1-acyl-sn-glycerol 3-phosphate (lysophosphatidic acid or LPA). Third, the enzyme 1-acyl-sn-glycerol-3-phosphate acyltransferase converts LPA into phosphatidic acid (PA or 1,2-diacyl-sn-glycerol 3-phosphate) by esterifying an acyl-group to the sn-2 position of the glycerol backbone. PA is then transferred to the inner mitochondrial membrane to continue cardiolipin synthesis. Fourth, magnesium-dependent phosphatidate cytidylyltransferase catalyzes the conversion of PA into CDP-diacylglycerol. Fifth, CDP-diacylglycerol--glycerol-3-phosphate 3-phosphatidyltransferase synthesizes phosphatidylglycerophosphate (PGP). Sixth, phosphatidylglycerophosphatase and protein-tyrosine phosphatase dephosphorylates PGP to form phosphatidylglycerol (PG). Last, cardiolipin synthase catalyzes the synthesis of cardiolipin by transferring a phosphatidyl group from a second CDP-diacylglycerol to PG. It requires a divalent metal cation cofactor.

Reactions among these elements:
1. Dihydroxyacetone phosphate + NADH => Glycerol 3-phosphate + NAD; enzyme: Glycerol-3-phosphate dehydrogenase [NAD(+)], cytoplasmic (GPD1)
2. Arachidonyl-CoA + Glycerol 3-phosphate => Coenzyme A + LysoPA(20:4(5Z,8Z,11Z,14Z)/0:0); enzyme: Glycerol-3-phosphate acyltransferase (GPAM)
3. LysoPA(20:4(5Z,8Z,11Z,14Z)/0:0) + Palmitoleyl-CoA => PA(20:4(5Z,8Z,11Z,14Z)/16:1(9Z)) + Coenzyme A; enzyme: 1-Acyl-sn-glycerol-3-phosphate acyltransferase epsilon (AGPAT5)
4. Cytidine triphosphate + PA(20:4(5Z,8Z,11Z,14Z)/16:1(9Z)) => Pyrophosphate + CDP-DG(20:4(5Z,8Z,11Z,14Z)/16:1(9Z)); enzyme: Phosphatidate cytidylyltransferase 2 (CDS2)
5. CDP-DG(20:4(5Z,8Z,11Z,14Z)/16:1(9Z)) + Glycerol 3-phosphate => PGP(20:4(5Z,8Z,11Z,14Z)/16:1(9Z)) + Cytidine monophosphate; enzyme: CDP-diacylglycerol--glycerol-3-phosphate 3-phosphatidyltransferase, mitochondrial (PGS1)

Proteins:
Glycerol-3-phosphate dehydrogenase [NAD(+)], cytoplasmic (GPD1, P21695); 1-Acyl-sn-glycerol-3-phosphate acyltransferase epsilon (AGPAT5, Q9NUQ2); Phosphatidate cytidylyltransferase 2 (CDS2, O95674); CDP-diacylglycerol--glycerol-3-phosphate 3-phosphatidyltransferase, mitochondrial (PGS1, Q32NB8); Phosphatidylglycerophosphatase and protein-tyrosine phosphatase 1 (PTPMT1, Q8WUK0); Cardiolipin synthase (CRLS1, Q9UJA2); Glycerol-3-phosphate acyltransferase

Genes in the diagram:
GPAM

Metabolites:
Arachidonyl-CoA; CDP-DG(20:4(5Z,8Z,11Z,14Z)/16:1(9Z)); CDP-DG(22:5(7Z,10Z,13Z,16Z,19Z)/16:0); Coenzyme A; Cytidine monophosphate; Cytidine triphosphate; Dihydroxyacetone phosphate; Glycerol 3-phosphate; Hydrogen Ion; LysoPA(20:4(5Z,8Z,11Z,14Z)/0:0); NAD; NADH; PA(20:4(5Z,8Z,11Z,14Z)/16:1(9Z)); Palmitoleyl-CoA; PG(16:0/16:0); PGP(20:4(5Z,8Z,11Z,14Z)/16:1(9Z)); Phosphate; Pyrophosphate; Water

References:
PMID 16678169, PMID 21173190, PMID 22409430, PMID 16460752, PMID 24549054, PMID 7772607, PMID 14702039, PMID 17974005